Nucleotides and nucleic acids in an organism or community that the file does not name
Subsystem of SRR9221928.asm1 (Gibbons-Lab/2021_microbiome_course_data), a genome-scale metabolic model of an organism or community that the file does not name. It holds 8 reactions and 4 genes.
The model file names no subsystems; reactions are grouped by the subsystem or pathway that their identifiers have in BiGG, VMH, KEGG or MetaCyc, so a group may be only a fragment of its pathway.

- 3 AMP + H2O <=> Adenosine + Phosphate in the cytosol. 3  nucleotidase  3  AMP (EC 3.1.3.6), encoded by k141_178_1.
- 3 UMP + H2O <=> Phosphate + Uridine in the cytosol. 3  nucleotidase  3  UMP (EC 3.1.3.6), encoded by k141_178_1.
- 3 CMP + H2O <=> Cytidine + Phosphate in the cytosol. 3  nucleotidase  3  cMP (EC 3.1.3.6), encoded by k141_178_1.
- Guanosine 3 phosphate + H2O <=> Guanosine + Phosphate in the cytosol. 3  nucleotidase  guanosine 3  phosphate (EC 3.1.3.6), encoded by k141_178_1.
- ATP + Deoxycytidine => ADP + DCMP + H+ in the cytosol. Deoxycytidine kinase (EC 2.7.1.145, 2.7.1.213, 2.7.1.74), encoded by k141_102_24.
- ATP + N2-Formyl-N1-(5-phospho-D-ribosyl)glycinamide + L-Glutamine + H2O => ADP + 2-(Formamido)-N1-(5-phospho-D-ribosyl)acetamidine + L-Glutamate + 2 H+ + Phosphate in the cytosol. Phosphoribosylformylglycinamidine synthase (EC 6.3.5.3), encoded by k141_378_24.
- ATP + 2-(Formamido)-N1-(5-phospho-D-ribosyl)acetamidine => ADP + 5-amino-1-(5-phospho-D-ribosyl)imidazole + H+ + Phosphate in the cytosol. Phosphoribosylaminoimidazole synthetase (EC 6.3.3.1), encoded by k141_293_364.
- 2 H2O + O2 + Urate => Allantoin + CO2 + Hydrogen peroxide in the cytosol. Uricase (EC 1.7.3.3), no gene assigned.